Mus musculus (SchroederLabWSU/ecMMU1868-TPS): Vitamin B6 metabolism
Organism: Mus musculus
11 reactions and 4 genes.

reaction | equation | compartment | EC | gene rule | PMID
HYPOE: Hypothetical enyme | Water + Pyridoxamine 5-Phosphate => Orthophosphate + Pyridoxamine | cytoplasm | 3.1.3.74 | Pdxp | -
PYDAMK: Pyridoxamine kinase | Adenosine Triphosphate + Pyridoxamine => Adenosine Diphosphate + Proton + Pyridoxamine 5-Phosphate | cytoplasm | 2.7.1.35 | Pdxk | -
PYAM5PO: Pyridoxamine 5'-phosphate oxidase | Water + Oxygen + Pyridoxamine 5-Phosphate => Hydrogen Peroxide + Ammonium + Pyridoxal 5-Phosphate | cytoplasm | 1.4.3.5 | Pnpo | -
PYDXPP: Pyridoxal 5-phosphate phosphatase | Water + Pyridoxal 5-Phosphate => Orthophosphate + Pyridoxal | cytoplasm | 3.1.3.74 | Pdxp | -
PYDXDH: Pyridoxal dehydrogenase | Water + Oxygen + Pyridoxal => 4-Pyridoxate + Hydrogen Peroxide | cytoplasm | 1.2.3.8 | Aox1 | -
PYDXK: Pyridoxal kinase | Adenosine Triphosphate + Pyridoxal => Adenosine Diphosphate + Proton + Pyridoxal 5-Phosphate | cytoplasm | 2.7.1.35 | Pdxk | -
PYDXO_1: Pyridoxamine:oxygen oxidoreductase (deaminating) | Water + Oxygen + Pyridoxamine => Hydrogen Peroxide + Ammonium + Pyridoxal | cytoplasm | 1.4.3.5 | Pnpo | -
PDX5POi: Pyridoxine 5'-phosphate oxidase | Oxygen + Pyridoxine 5-Phosphate => Hydrogen Peroxide + Pyridoxal 5-Phosphate | cytoplasm | 1.4.3.5 | Pnpo | -
PDXPP: Pyridoxine 5-phosphate phosphatase | Water + Pyridoxine 5-Phosphate => Orthophosphate + Pyridoxine | cytoplasm | 3.1.3.74 | Pdxp | -
PYDXNK: Pyridoxine kinase | Adenosine Triphosphate + Pyridoxine => Adenosine Diphosphate + Proton + Pyridoxine 5-Phosphate | cytoplasm | 2.7.1.35 | Pdxk | -
PYDXNO: Pyridoxine oxidase | Oxygen + Pyridoxine => Hydrogen Peroxide + Pyridoxal | cytoplasm | 1.1.3.12, 1.4.3.5 | Pnpo | -